KBase model GCF_000304215.1: Cysteine and methionine metabolism
Organism: Bifidobacterium asteroides PRL2011
10 reactions and 7 genes.
The model file names no subsystems; reactions are grouped by the subsystem or pathway that their identifiers have in BiGG, VMH, KEGG or MetaCyc, so a group may be only a fragment of its pathway.

reaction | equation | compartment | EC | gene rule | PMID
Methylthioadenosine methylthioribohydrolase | H2O + 5-Methylthioadenosine <-> Adenine + 5-Methylthio-D-ribose | cytosol | 3.2.2.16, 3.2.2.9 | BAST_RS07180 | -
S-Adenosyl-L-homocysteine homocysteinylribohydrolase | H2O + S-Adenosyl-homocysteine <-> Adenine + S-Ribosylhomocysteine | cytosol | 3.2.2.9 | BAST_RS07180 | -
O-acetyl-L-homoserine:hydrogen sulfide S-(3-amino-3-carboxypropyl)transferase | H2S + O-Acetyl-L-homoserine -> Acetate + Homocysteine | cytosol | 2.5.1.49, 4.2.99.10 | BAST_RS07035 and BAST_RS05130 | -
5-Methyltetrahydropteroyltri-L-glutamate:L-homocysteine S-methyltransferase | Homocysteine + 5-Methyltetrahydropteroyltri-L-glutamate <-> L-Methionine + Tetrahydropteroyltri-L-glutamate | cytosol | 2.1.1.14 | BAST_RS04330 | -
ATP:L-methionine S-adenosyltransferase | H2O + ATP + L-Methionine -> Phosphate + PPi + S-Adenosyl-L-methionine + H+ | cytosol | 2.5.1.6 | BAST_RS05700 | -
L-methionine:oxidized-thioredoxin S-oxidoreductase | H2O + L-Methionine + trdox <-> L-Methionine S-oxide + trdrd | cytosol | 1.8.4.13, 1.8.4.14 | BAST_RS03040 | -
O-acetyl-L-homoserine acetate-lyase (L-homocysteine forming) | H2S2O3 + O-Acetyl-L-homoserine + trdrd -> Acetate + H+ + Sulfite + Homocysteine + trdox | cytosol | - | BAST_RS07035 and BAST_RS05130 | -
5-Methyltetrahydrofolate:L-homocysteine S-methyltransferase | Homocysteine + 5-Methyltetrahydrofolate -> L-Methionine + Tetrahydrofolate | cytosol | 2.1.1.13 | - | -
Succinyl-CoA:L-homoserine O-succinyltransferase | Succinyl-CoA + L-Homoserine -> CoA + O-Succinyl-L-homoserine | cytosol | 2.3.1.46 | BAST_RS07550 | -
O4-succinyl-L-homoserine:hydrogen sulfide S-(3-amino-3-carboxypropyl)transferase | H2S + O-Succinyl-L-homoserine -> Succinate + Homocysteine | cytosol | 2.5.1.-, 2.5.1.48 | BAST_RS07035 and BAST_RS05130 | -

Genes: BAST_RS07180, BAST_RS07035, BAST_RS05130, BAST_RS04330, BAST_RS05700, BAST_RS03040, BAST_RS07550